# Folate transport and metabolism - Bradyrhizobium sp. ORS 278
KEGG pathway bra04981
Organism: Bradyrhizobium sp. ORS 278 (Prokaryotes > Bacteria > Alphaproteobacteria > Bradyrhizobium)
The steps and any description are KEGG's general ones. This genome's genes are matched to them by orthology.
Class: Organismal Systems > Digestive system

## Genes
- BRADO1138: Antifreeze protein, type I : 5-formyltetrahydrofolate cyclo-ligase [K01934; EC 6.3.3.2]
- folA (BRADO5576): dihydrofolate reductase [K00287; EC 1.5.1.3]
- glyA (BRADO4430): serine hydroxymethyltransferase [K00600; EC 2.1.2.1]
- thyA (BRADO5578): Thymidylate synthase (TS) (TSase) [K00560; EC 2.1.1.45]
- metH (BRADO0994): B12-dependent homocysteine-N5-methyltetrahydrofolate transmethylase [K00548; EC 2.1.1.13]
